NAD de novo biosynthesis I (from aspartate) in Collinsella aerofaciens ATCC 25986
Subsystem of Generated by homology with MetaCyc database (JunGeng/Microbiota-D3), a genome-scale metabolic model of Collinsella aerofaciens ATCC 25986. It holds 3 reactions and 3 genes.

- L-aspartate + oxygen => hydrogen peroxide + 2-iminosuccinate + H+ in the system. L-aspartate oxidase (EC 1.4.3.16), encoded by WP_115596232.1.
- glycerone phosphate + 2-iminosuccinate => phosphate + quinolinate + 2 H2O in the system. quinolinate synthase (EC 2.5.1.72), encoded by WP_115596231.1.
- 2 H+ + 5-phospho-alpha-D-ribose 1-diphosphate + quinolinate => CO2 + beta-nicotinate D-ribonucleotide + diphosphate in the system. quinolinate phosphoribosyl transferase (decarboxylating);quinolinate phosphoribosyltransferase (decarboxylating);nicotinate-nucleotide pyrophosphorylase (EC 2.4.2.19), encoded by nadC [WP_006235218.1].

Genes: WP_115596232.1, nadC, WP_115596231.1